One subsystem of C_acetobutylicum (DriesClose/Validation-PaRMMoSaHN), a genome-scale metabolic model of an organism or community that the file does not name: 8 reactions and 2 genes.

1. GTP 7,8-8,9-dihydrolase, EC 3.5.4.16
   H2O + GTP → 2 H+ + Formate + 7,8-Dihydroneopterin 3'-triphosphate  (cytosol)
   Genes: BCPNCO_18535
   KEGG R00424; MetaNetX MNXR100453

2. formamidopyrimidine nucleoside triphosphate amidohydrolase, EC 3.5.4.16
   H2O + Formamidopyrimidine nucleoside triphosphate ⇌ H+ + Formate + 2,5-Diaminopyrimidine nucleoside triphosphate  (cytosol)
   Genes: BCPNCO_18535
   MetaNetX MNXR105382

3. 2,5-Diaminopyrimidine nucleoside triphosphate mutase, EC 3.5.4.16
   2,5-Diaminopyrimidine nucleoside triphosphate ⇌ 2,5-Diamino-6-(5'-triphosphoryl-3',4'-trihydroxy-2'-oxopentyl)- amino-4-oxopyrimidine  (cytosol)
   Genes: BCPNCO_18535
   KEGG R05048; MetaNetX MNXR105383

4. 2-Amino-4-hydroxy-6-(erythro-1,2,3-trihydroxypropyl) dihydropteridine triphosphate hydrolase, EC 3.5.4.16
   2,5-Diamino-6-(5'-triphosphoryl-3',4'-trihydroxy-2'-oxopentyl)- amino-4-oxopyrimidine → H2O + 7,8-Dihydroneopterin 3'-triphosphate  (cytosol)
   Genes: BCPNCO_18535
   KEGG R04639; MetaNetX MNXR105370

5. GTP 8,9-hydrolase, EC 3.5.4.16
   H2O + GTP → H+ + Formamidopyrimidine nucleoside triphosphate  (cytosol)
   Genes: BCPNCO_18535
   MetaNetX MNXR105308

6. 2-amino-4-hydroxy-6-(D-erythro-1,2,3-trihydroxypropyl)-7,8-dihydropteridine glycolaldehyde-lyase, EC 4.1.2.25
   Dihydroneopterin → Glycolaldehyde + 6-hydroxymethyl dihydropterin  (cytosol)
   Genes: BCPNCO_14965
   MetaNetX MNXR97415

7. ATP:2-amino-4-hydroxy-6-hydroxymethyl-7,8-dihydropteridine 6'-pyrophosphotransferase, EC 2.7.6.3
   ATP + 6-hydroxymethyl dihydropterin → H+ + AMP + 2-Amino-4-hydroxy-6-hydroxymethyl-7-8-dihydropteridinediphosphate  (cytosol)
   Genes: BCPNCO_14965
   KEGG R03503; MetaNetX MNXR100694

8. 2-amino-4-hydroxy-6-hydroxymethyldihydropteridine diphosphokinase, EC 2.7.6.3
   ATP + 2-amino-6-[1-hydroxyethyl]-7-methyl-7,8-dihydropterin → 2 H+ + AMP + [1-(2-amino-7-methyl-4-oxo-7,8-dihydro-3H-pteridin-6-yl)]ethyl diphosphate  (cytosol)
   Genes: BCPNCO_14965

Genes: BCPNCO_18535, BCPNCO_14965

Subsystem: 6-hydroxymethyl-dihydropterin diphosphate biosynthesis I